Pathway: Nucleotide metabolism - Empedobacter falsenii
KEGG pathway efal01232
Organism: Empedobacter falsenii (Prokaryotes > Bacteria > Bacteroidota > Empedobacter)
Genes are placed on KEGG's reference pathway by orthology. The organism may not use every step.
Only part of this genome's gene assignments is listed here.
Class: Pathway map

## Deoxyribonucleotide biosynthesis, ADP/GDP/CDP/UDP => dATP/dGTP/dCTP/dUTP (module M00053, complete in this genome)
1. ADP => dADP. dADP + Thioredoxin disulfide + H2O <=> Thioredoxin + ADP (R02017, EC 1.17.4.1). Catalysed by ribonucleoside-diphosphate reductase alpha chain: FH779_04520; ribonucleoside-diphosphate reductase beta chain: FH779_04515.
2. dADP <=> dATP. ATP + dADP <=> ADP + dATP (R01137, EC 2.7.4.6). Catalysed by nucleoside-diphosphate kinase: FH779_01230.
3. New starting compound: GDP => dGDP. dGDP + Thioredoxin disulfide + H2O <=> GDP + Thioredoxin (R02019, EC 1.17.4.1). Catalysed by ribonucleoside-diphosphate reductase alpha chain: FH779_04520; ribonucleoside-diphosphate reductase beta chain: FH779_04515.
4. dGDP <=> dGTP. ATP + dGDP <=> ADP + dGTP (R01857, EC 2.7.4.6). Catalysed by nucleoside-diphosphate kinase: FH779_01230.
5. New starting compound: CDP => dCDP. dCDP + Thioredoxin disulfide + H2O <=> Thioredoxin + CDP (R02024, EC 1.17.4.1). Catalysed by ribonucleoside-diphosphate reductase alpha chain: FH779_04520; ribonucleoside-diphosphate reductase beta chain: FH779_04515.
6. dCDP <=> dCTP. ATP + dCDP <=> ADP + dCTP (R02326, EC 2.7.4.6). Catalysed by nucleoside-diphosphate kinase: FH779_01230.
7. New starting compound: UDP <=> dUDP. dUDP + Thioredoxin disulfide + H2O <=> Thioredoxin + UDP (R02018, EC 1.17.4.1). Catalysed by ribonucleoside-diphosphate reductase alpha chain: FH779_04520; ribonucleoside-diphosphate reductase beta chain: FH779_04515.
8. dUDP <=> dUTP. ATP + dUDP <=> ADP + dUTP (R02331, EC 2.7.4.6). Catalysed by nucleoside-diphosphate kinase: FH779_01230.

## Guanine ribonucleotide biosynthesis, IMP => GDP,GTP (module M00050, complete in this genome)
1. IMP => Xanthosine 5'-phosphate. IMP + NAD+ + H2O <=> Xanthosine 5'-phosphate + NADH + H+ (R01130, EC 1.1.1.205). Catalysed by IMP dehydrogenase: guaB (FH779_13175).
2. Xanthosine 5'-phosphate => GMP. ATP + Xanthosine 5'-phosphate + Ammonia <=> AMP + Diphosphate + GMP (R01230, EC 6.3.5.2). Catalysed by GMP synthase (glutamine-hydrolysing): guaA (FH779_04280). Alternatively: ATP + Xanthosine 5'-phosphate + L-Glutamine + H2O <=> AMP + Diphosphate + GMP + L-Glutamate (R01231, EC 6.3.5.2). Catalysed by GMP synthase (glutamine-hydrolysing): guaA.
3. GMP <=> GDP. ATP + GMP <=> ADP + GDP (R00332, EC 2.7.4.8). Catalysed by guanylate kinase: FH779_12810.
4. GDP <=> GTP. ATP + GDP <=> ADP + GTP (R00330, EC 2.7.4.6). Catalysed by nucleoside-diphosphate kinase: FH779_01230.

## Pyrimidine ribonucleotide biosynthesis, UMP => UDP/UTP,CDP/CTP (module M00052, complete in this genome)
1. UMP <=> UDP. ATP + UMP <=> ADP + UDP (R00158, EC 2.7.4.22). Catalysed by uridylate kinase: FH779_10550.
2. UDP <=> UTP. ATP + UDP <=> ADP + UTP (R00156, EC 2.7.4.6). Catalysed by nucleoside-diphosphate kinase: FH779_01230.
3. UTP => CTP. ATP + UTP + Ammonia <=> ADP + Orthophosphate + CTP (R00571, EC 6.3.4.2). Catalysed by CTP synthase: FH779_02070. Alternatively: ATP + UTP + L-Glutamine + H2O <=> ADP + Orthophosphate + CTP + L-Glutamate (R00573, EC 6.3.4.2). Catalysed by CTP synthase: FH779_02070.
4. CTP <=> CDP. ATP + CDP <=> ADP + CTP (R00570, EC 2.7.4.6). Catalysed by nucleoside-diphosphate kinase: FH779_01230.

## Pyrimidine deoxyribonucleotide biosynthesis, UDP => dTTP (module M00938, partly present)
1. UDP <=> dUDP. Reaction R02018 (FH779_04520, FH779_04515), as in step 7 of module M00053.
2. dUDP <=> dUTP. Reaction R02331 (FH779_01230), as in step 8 of module M00053.
3. dUTP => dUMP. dUTP + H2O <=> dUMP + Diphosphate (R02100, EC 3.6.1.23). Catalysed by dUTP diphosphatase: FH779_00230.
4. dUMP => dTMP. dUMP + 5,10-Methylenetetrahydrofolate <=> Dihydrofolate + dTMP (R02101, EC 2.1.1.45). Catalysed by thymidylate synthase: FH779_14520.
5. dTMP => dTDP. Reaction R02094.
6. dTDP <=> dTTP. ATP + dTDP <=> ADP + dTTP (R02093, EC 2.7.4.6). Catalysed by nucleoside-diphosphate kinase: FH779_01230.

## Adenine ribonucleotide biosynthesis, IMP => ADP,ATP (module M00049, partly present)
1. IMP => N6-(1,2-Dicarboxyethyl)-AMP. GTP + IMP + L-Aspartate <=> GDP + Orthophosphate + N6-(1,2-Dicarboxyethyl)-AMP (R01135, EC 6.3.4.4). Catalysed by adenylosuccinate synthase: FH779_04995.
2. N6-(1,2-Dicarboxyethyl)-AMP => AMP. N6-(1,2-Dicarboxyethyl)-AMP <=> Fumarate + AMP (R01083, EC 4.3.2.2). Catalysed by adenylosuccinate lyase: FH779_04985.
3. AMP <=> ADP. Reaction R00127 or R00333.
4. ADP <=> ATP. ATP + NDP <=> ADP + Nucleoside triphosphate (R00331, EC 2.7.4.6). Catalysed by nucleoside-diphosphate kinase: FH779_01230.

## Guanine ribonucleotide degradation, GMP => Urate (module M00959, partly present)
1. GMP => Guanosine. GMP + H2O <=> Guanosine + Orthophosphate (R01227, EC 3.1.3.5). Catalysed by 5'-nucleotidase: FH779_03465; 5'/3'-nucleotidase: surE (FH779_13570).
2. Guanosine <=> Guanine. Guanosine + Orthophosphate <=> Guanine + alpha-D-Ribose 1-phosphate (R02147, EC 2.4.2.1). Catalysed by purine-nucleoside phosphorylase: FH779_10760.
3. Guanine => Xanthine. Reaction R01676.
4. Xanthine => Urate. Reaction R02103 or R02107.

## Further reactions
- IMP => Inosine. IMP + H2O <=> Inosine + Orthophosphate (R01126, EC 3.1.3.5). Catalysed by 5'-nucleotidase: FH779_03465; 5'/3'-nucleotidase: surE.
- AMP => Adenosine. AMP + H2O <=> Adenosine + Orthophosphate (R00183, EC 3.1.3.5). Catalysed by 5'-nucleotidase: FH779_03465; 5'/3'-nucleotidase: surE.
- Inosine <=> Hypoxanthine. Inosine + Orthophosphate <=> Hypoxanthine + alpha-D-Ribose 1-phosphate (R01863, EC 2.4.2.1). Catalysed by purine-nucleoside phosphorylase: FH779_10760.
- Adenine <=> AMP. AMP + Diphosphate <=> Adenine + 5-Phospho-alpha-D-ribose 1-diphosphate (R00190, EC 2.4.2.7). Catalysed by adenine phosphoribosyltransferase: FH779_04940.
- dGTP => Deoxyguanosine. dGTP + H2O <=> Deoxyguanosine + Triphosphate (R01856, EC 3.1.5.1). Catalysed by dGTPase: FH779_12860.
- dGMP => Deoxyguanosine. dGMP + H2O <=> Deoxyguanosine + Orthophosphate (R01968, EC 3.1.3.5). Catalysed by 5'-nucleotidase: FH779_03465; 5'/3'-nucleotidase: surE.
- Deoxyguanosine <=> Guanine. Deoxyguanosine + Orthophosphate <=> Guanine + 2-Deoxy-D-ribose 1-phosphate (R01969, EC 2.4.2.1). Catalysed by purine-nucleoside phosphorylase: FH779_10760.
- Guanine => GMP. GMP + Diphosphate <=> Guanine + 5-Phospho-alpha-D-ribose 1-diphosphate (R01229, EC 2.4.2.22). Catalysed by xanthine phosphoribosyltransferase: xpt (FH779_04285).
- dGMP <=> dGDP. ATP + dGMP <=> ADP + dGDP (R02090, EC 2.7.4.8). Catalysed by guanylate kinase: FH779_12810.
- Cytosine => Uracil. Cytosine + H2O <=> Uracil + Ammonia (R00974, EC 3.5.4.1). Catalysed by cytosine/creatinine deaminase: FH779_08735.
- Uracil => UMP. UMP + Diphosphate <=> Uracil + 5-Phospho-alpha-D-ribose 1-diphosphate (R00966, EC 2.4.2.9). Catalysed by uracil phosphoribosyltransferase: FH779_15855.
- UMP => Uridine. UMP + H2O <=> Uridine + Orthophosphate (R00963, EC 3.1.3.5). Catalysed by 5'-nucleotidase: FH779_03465; 5'/3'-nucleotidase: surE.
- Uridine => UMP. ATP + Uridine <=> ADP + UMP (R00964, EC 2.7.1.48). Catalysed by uridine kinase: FH779_11005.
- Uridine => UMP. GTP + Uridine <=> GDP + UMP (R00968, EC 2.7.1.48). Catalysed by uridine kinase: FH779_11005.
- Uridine <=> Uracil. Uridine + Orthophosphate <=> Uracil + alpha-D-Ribose 1-phosphate (R01876, EC 2.4.2.3). Catalysed by uridine phosphorylase: FH779_09025.
- CMP => Cytidine. CMP + H2O <=> Cytidine + Orthophosphate (R00511, EC 3.1.3.5). Catalysed by 5'-nucleotidase: FH779_03465; 5'/3'-nucleotidase: surE.
- Cytidine => CMP. ATP + Cytidine <=> ADP + CMP (R00513, EC 2.7.1.48). Catalysed by uridine kinase: FH779_11005.
- CMP <=> CDP. ATP + CMP <=> ADP + CDP (R00512, EC 2.7.4.25). Catalysed by CMP/dCMP kinase: FH779_16020.
- Cytidine => CMP. GTP + Cytidine <=> GDP + CMP (R00517, EC 2.7.1.48). Catalysed by uridine kinase: FH779_11005.
- Cytidine => Uridine. Cytidine + H2O <=> Uridine + Ammonia (R01878, EC 3.5.4.5). Catalysed by cytidine deaminase: FH779_02460.
- dCMP => dUMP. dCMP + H2O <=> dUMP + Ammonia (R01663, EC 3.5.4.12). Catalysed by dCMP deaminase: FH779_14310.
- dUMP => Deoxyuridine. dUMP + H2O <=> Deoxyuridine + Orthophosphate (R02102, EC 3.1.3.5). Catalysed by 5'-nucleotidase: FH779_03465; 5'/3'-nucleotidase: surE.
- Deoxyuridine => dUMP. ATP + Deoxyuridine <=> ADP + dUMP (R02099, EC 2.7.1.21). Catalysed by thymidine kinase: FH779_17040.
- dCMP => Deoxycytidine. dCMP + H2O <=> Deoxycytidine + Orthophosphate (R01664, EC 3.1.3.5). Catalysed by 5'-nucleotidase: FH779_03465; 5'/3'-nucleotidase: surE.
- Deoxycytidine => dCMP. ATP + Deoxycytidine <=> ADP + dCMP (R01666, EC 2.7.1.74). Catalysed by deoxyadenosine/deoxycytidine kinase: FH779_05210.
- dCMP <=> dCDP. ATP + dCMP <=> ADP + dCDP (R01665, EC 2.7.4.25). Catalysed by CMP/dCMP kinase: FH779_16020.
- Deoxycytidine => Deoxyuridine. Deoxycytidine + H2O <=> Deoxyuridine + Ammonia (R02485, EC 3.5.4.5). Catalysed by cytidine deaminase: FH779_02460.
- dTMP => Thymidine. dTMP + H2O <=> Thymidine + Orthophosphate (R01569, EC 3.1.3.5). Catalysed by 5'-nucleotidase: FH779_03465; 5'/3'-nucleotidase: surE.
- Thymidine => dTMP. ATP + Thymidine <=> ADP + dTMP (R01567, EC 2.7.1.21). Catalysed by thymidine kinase: FH779_17040.
- dTTP => dTMP. dTTP + H2O <=> dTMP + Diphosphate (R11323, EC 3.6.1.-). Catalysed by nucleoside triphosphate pyrophosphatase: maf (FH779_15685).
- Adenosine <=> Adenine. Adenosine + Orthophosphate <=> Adenine + alpha-D-Ribose 1-phosphate (R01561, EC 2.4.2.1). Catalysed by purine-nucleoside phosphorylase: FH779_10760.
- Xanthine => Xanthosine 5'-phosphate. Xanthosine 5'-phosphate + Diphosphate <=> Xanthine + 5-Phospho-alpha-D-ribose 1-diphosphate (R02142, EC 2.4.2.22). Catalysed by xanthine phosphoribosyltransferase: xpt.
- Xanthosine 5'-phosphate => Xanthosine. Xanthosine 5'-phosphate + H2O <=> Xanthosine + Orthophosphate (R02719, EC 3.1.3.5). Catalysed by 5'-nucleotidase: FH779_03465; 5'/3'-nucleotidase: surE.
- Xanthosine <=> Xanthine. Xanthosine + Orthophosphate <=> Xanthine + alpha-D-Ribose 1-phosphate (R02297, EC 2.4.2.1). Catalysed by purine-nucleoside phosphorylase: FH779_10760.
- UTP => UMP. UTP + H2O <=> UMP + Diphosphate (R00662, EC 3.6.1.-). Catalysed by nucleoside triphosphate pyrophosphatase: maf.
- CTP => CMP. CTP + H2O <=> CMP + Diphosphate (R00515, EC 3.6.1.-). Catalysed by nucleoside triphosphate pyrophosphatase: maf.
- XTP => Xanthosine 5'-phosphate. XTP + H2O <=> Xanthosine 5'-phosphate + Diphosphate (R02720, EC 3.6.1.66). Catalysed by XTP/dITP diphosphohydrolase: rdgB (FH779_12410).
- dIDP <=> dITP. ATP + dIDP <=> ADP + dITP (R03530, EC 2.7.4.6). Catalysed by nucleoside-diphosphate kinase: FH779_01230.
- dITP => 2'-Deoxyinosine 5'-phosphate. dITP + H2O <=> 2'-Deoxyinosine 5'-phosphate + Diphosphate (R03531, EC 3.6.1.66). Catalysed by XTP/dITP diphosphohydrolase: rdgB.
- 2'-Deoxyinosine 5'-phosphate => Deoxyinosine. 2'-Deoxyinosine 5'-phosphate + H2O <=> Deoxyinosine + Orthophosphate (R12958, EC 3.1.3.5). Catalysed by 5'-nucleotidase: FH779_03465; 5'/3'-nucleotidase: surE.
- Deoxyinosine <=> Hypoxanthine. Deoxyinosine + Orthophosphate <=> Hypoxanthine + 2-Deoxy-D-ribose 1-phosphate (R02748, EC 2.4.2.1). Catalysed by purine-nucleoside phosphorylase: FH779_10760.
- IDP <=> ITP. ATP + IDP <=> ADP + ITP (R00722, EC 2.7.4.6). Catalysed by nucleoside-diphosphate kinase: FH779_01230.
- dAMP => Deoxyadenosine. dAMP + H2O <=> Deoxyadenosine + Orthophosphate (R02088, EC 3.1.3.5). Catalysed by 5'-nucleotidase: FH779_03465; 5'/3'-nucleotidase: surE.
- Deoxyadenosine => dAMP. ATP + Deoxyadenosine <=> ADP + dAMP (R02089, EC 2.7.1.76). Catalysed by deoxyadenosine/deoxycytidine kinase: FH779_05210.
- Deoxyadenosine <=> Adenine. Deoxyadenosine + Orthophosphate <=> Adenine + 2-Deoxy-D-ribose 1-phosphate (R02557, EC 2.4.2.1). Catalysed by purine-nucleoside phosphorylase: FH779_10760.

## Modules complete in this genome
- Guanine ribonucleotide biosynthesis, IMP => GDP,GTP (M00050)
- Pyrimidine ribonucleotide biosynthesis, UMP => UDP/UTP,CDP/CTP (M00052)
- Deoxyribonucleotide biosynthesis, ADP/GDP/CDP/UDP => dATP/dGTP/dCTP/dUTP (M00053)
